174.80 (emmamglass/PATHGENN): Porphyrin and chlorophyll metabolism
Organism: Leptospira borgpetersenii
45 reactions and 43 genes.
The model file names no subsystems; reactions are grouped by the subsystem or pathway that their identifiers have in BiGG, VMH, KEGG or MetaCyc, so a group may be only a fragment of its pathway.
The model names genes by KEGG entries, such as lbj:LBJ_4185. These are probably homologs, not this organism's own genes.

reaction | equation | compartment | EC | gene rule | PMID
S-Adenosyl-L-methionine:precorrin-3B C17-methyltransferase | Precorrin 3B + S-Adenosyl-L-methionine ⇌ Precorrin 4 + S-Adenosyl-homocysteine + 2 H+ | cytosol | 2.1.1.131 | lbj:LBJ_4185 or ful:C4N20_15045 | -
precorrin-3B C17-methyltransferase | Cobalt-precorrin 3 + S-Adenosyl-L-methionine ⇌ Cobalt-precorrin 4 + S-Adenosyl-homocysteine + H+ | cytosol | 2.1.1.131 | lbj:LBJ_4185 or ful:C4N20_15045 | -
S-Adenosyl-L-methionine:precorrin-4 C20-methyltransferase | Precorrin 2 + S-Adenosyl-L-methionine ⇌ Precorrin 3A + S-Adenosyl-homocysteine + H+ | cytosol | 2.1.1.130 | lbj:LBJ_4183 | -
S-adenosyl-L-methionine:cobalt-factor-II C20-methyltransferase | Cobalt-precorrin 2 + S-Adenosyl-L-methionine ⇌ Cobalt-factor III + S-Adenosyl-homocysteine + H+ | cytosol | 2.1.1.151 | lbj:LBJ_4183 | -
S-adenosyl-L-methionine:precorrin-4 C11 methyltransferase | S-Adenosyl-L-methionine + Precorrin 4 ⇌ Precorrin 5 + S-Adenosyl-homocysteine + H+ | cytosol | 2.1.1.133 | lbj:LBJ_4186 | -
Precorrin-4 C11-Methyltransferase | S-Adenosyl-L-methionine + Cobalt-precorrin 4 ⇌ Cobalt-precorrin 5 + S-Adenosyl-homocysteine | cytosol | 2.1.1.133 | lbj:LBJ_4186 | -
S-Adenosyl-L-Methionine:Cobalt-Precorrin-5B (C1)-Methyltransferase | Cobalt-precorrin 5B + S-Adenosyl-L-methionine ⇌ Cobalt-precorrin 6 + S-Adenosyl-homocysteine + H+ | cytosol | 2.1.1.195 | lbj:LBJ_4180 or pth:PTH_0951 | -
S-Adenosyl-L-Methionine:1-Precorrin-6Y C5,15-Methyltransferase (C-12-Decarboxylating) | Precorrin 6B + 2 S-Adenosyl-L-methionine ⇌ Precorrin 8 + CO2 + 2 S-Adenosyl-homocysteine + 2 H+ | cytosol | 2.1.1.132 | lbj:LBJ_4182 | -
Uroporphyrinogen Methyltransferase | UroporphyrinogenIII + 2 S-Adenosyl-L-methionine ⇌ 2 S-Adenosyl-homocysteine + H+ + Precorrin 2 | cytosol | 2.1.1.107 | lbj:LBJ_2839 | -
S-Adenosyl-L-methionine:uroporphyrin-III C-methyltransferase | NAD + Precorrin 2 ⇌ NADH + 2 H+ + Sirohydrochlorin | cytosol | 1.3.1.76 | lbl:LBL_0233 | -
Anaerobic Cobalt Chelatase | Co2+ + Sirohydrochlorin ⇌ 2 H+ + Cobalt-precorrin 2 | cytosol | 4.99.1.3 | lbj:LBJ_4177 or kal:KALB_1452 or cfus:CYFUS_006241 | -
Sirohydrochlorin Ferrochelatase | Sirohydrochlorin + Fe2+ ⇌ Siroheme + 2 H+ | cytosol | 4.99.1.4 | lbl:LBL_0233 | -
Precorrin 8X 11,12-methylmutase | Precorrin 8 + 3 H+ ⇌ Hydrogenobyrinate | cytosol | 5.4.1.2, 5.4.99.61 | lbl:LBL_4196 | -
rxn06887 | 2 H2O + 2 ATP + 2 L-Glutamine + Hydrogenobyrinate ⇌ Hydrogenobyrinate diamide + 2 ADP + 2 Phosphate + 2 L-Glutamate + 2 H+ | cytosol | 6.3.5.9 | lbj:LBJ_4188 | -
adenosylcobyric acid synthase (glutamine-hydrolysing) | Adenosyl cobyrinate diamide + 4 H2O + 4 ATP + 4 L-Glutamine ⇌ Adenosylcobyric acid + 4 ADP + 4 Phosphate + 4 L-Glutamate + 4 H+ | cytosol | 6.3.5.10 | lst:LSS_07129 | -
Cobyrinate:L-Glutamine Amido-Ligase (Adp-Forming) | 2 H2O + 2 ATP + 2 L-Glutamine + Cobyrinate ⇌ Cob(II)yrinate diamide + 2 ADP + 2 Phosphate + 2 L-Glutamate + 2 H+ | cytosol | 6.3.5.11 | lbj:LBJ_4188 | -
Adenosylcobinamide-Phosphate Synthase | (R)-1-Aminopropan-2-yl phosphate + Adenosylcobyric acid + ATP ⇌ Adenosyl cobinamide phosphate + ADP + Phosphate + H+ | cytosol | 6.3.1.10 | lbj:LBJ_4192 | -
rxn04413 | GTP + Adenosyl cobinamide ⇌ GDP + H+ + Adenosyl cobinamide phosphate | cytosol | 2.7.1.156 | lbj:LBJ_4190 | -
Adenosyl cobinamide phosphate guanyltransferase | GTP + Adenosyl cobinamide phosphate ⇌ Adenosylcobinamide-GDP + PPi | cytosol | 2.7.7.62 | lbj:LBJ_4190 | -
Cobs | alpha-Ribazole + Adenosylcobinamide-GDP ⇌ H+ + GMP + Calomide | cytosol | 2.7.8.26 | lbj:LBJ_2827 | -
Atp:Cob(I)Alamin Co-Beta-Adenosyltransferase | Cbl + ATP ⇌ Calomide + Triphosphate | cytosol | 2.5.1.17 | lbj:LBJ_1260 or lbj:LBJ_4187 | -
ATP:cobinamide Cobeta-adenosyltransferase | Cobinamide + ATP ⇌ Triphosphate + Adenosyl cobinamide | cytosol | 2.5.1.17 | lbj:LBJ_1260 or lbj:LBJ_4187 | -
ATP:cob(I)yrinic acid-a,c-diamide Cobeta-adenosyltransferase | Cob(I)yrinate diamide + ATP ⇌ Adenosyl cobyrinate diamide + Triphosphate | cytosol | 2.5.1.17 | lbj:LBJ_1260 or lbj:LBJ_4187 | -
adenosylcobyric acid:(R)-1-aminopropan-2-ol ligase (ADP-forming) | 1-Aminopropan-2-ol + ATP + Adenosylcobyric acid ⇌ Adenosyl cobinamide + ADP + Phosphate + H+ | cytosol | 6.3.1.10 | lbj:LBJ_4192 | -
Adenosyl cobinamide kinase | Adenosyl cobinamide + ATP ⇌ Adenosyl cobinamide phosphate + ADP + H+ | cytosol | 2.7.1.156 | lbj:LBJ_4190 | -
adenosylcobinamide amidohydrolase | 1-Aminopropan-2-ol + Adenosylcobyric acid ⇌ H2O + Adenosyl cobinamide | cytosol | 3.5.1.90 | fnf:BSQ88_02390 | -
Cobalt-Precorrin5A Hydrolase | H2O + Cobalt-precorrin 5 ⇌ H+ + Acetaldehyde + Cobalt-precorrin 5B | cytosol | 3.7.1.12 | lbl:LBL_4199 | -
CobT | Nicotinate ribonucleotide + Dimethylbenzimidazole ⇌ Niacin + alpha-Ribazole 5'-phosphate + H+ | cytosol | 2.4.2.21 | bpsa:BBU_1201 or lbj:LBJ_2826 | -
alpha-ribazole 5-phosphate phosphatase | H2O + alpha-Ribazole 5'-phosphate → alpha-Ribazole + Phosphate | cytosol | 3.1.3.73 | lbj:LBJ_2828 or mmin:MMIN_32670 | -
Ferroxidase, Iron Ii:Oxygen Oxidoreductase | 4 Fe2+ + O2 + 4 H+ ⇌ 4 fe3 + 2 H2O | cytosol | 1.16.3.1 | lbj:LBJ_1019 | -
(S)-4-Amino-5-oxopentanoate 4,5-aminomutase | L-Glutamate1-semialdehyde ⇌ 5-Aminolevulinate | cytosol | 5.4.3.8 | spse:SULPSESMR1_04931 or apre:CNX65_15855 or lbj:LBJ_4011 | -
5-Aminolevulinate hydro-lyase(adding 5-aminolevulinate and | 2 5-Aminolevulinate → Porphobilinogen + 2 H2O + H+ | cytosol | 4.2.1.24 | lbj:LBJ_4010 | -
(4-[2-carboxyethyl]-3-[carboxymethyl]pyrrol-2-yl)methyltransferase (hydrolysing) | H2O + 4 Porphobilinogen → Hydroxymethylbilane + 4 NH3 | cytosol | 2.5.1.61, 4.3.1.8 | lbl:LBL_4009 | -
Hydroxymethylbilane hydro-lyase(cyclizing) | Hydroxymethylbilane ⇌ H2O + UroporphyrinogenIII | cytosol | 4.2.1.75 | ial:IALB_0540 | -
Uroporphyrinogen Iii Decarboxylase | 4 H+ + UroporphyrinogenIII → 4 CO2 + CoproporphyrinogenIII | cytosol | 4.1.1.37 | lbl:LBL_4014 | -
Coproporphyrinogen-Iii:S-Adenosyl-L-Methionine Oxidoreductase(Decarboxylating) | CoproporphyrinogenIII + 2 S-Adenosyl-L-methionine ⇌ 2 L-Methionine + ProtoporphyrinogenIX + 2 5'-Deoxyadenosine + 2 CO2 | cytosol | 1.3.98.3, 1.3.99.22 | lbj:LBJ_4015 or ipo:Ilyop_0259 or shi:Shel_10300 | -
Protoporphyrinogen Oxidase (Ppox) | 3 O2 + 2 ProtoporphyrinogenIX ⇌ 2 Protoporphyrin + 6 H2O | cytosol | 1.3.3.4 | lbj:LBJ_4017 | -
FCLT | Protoporphyrin + Fe2+ ⇌ Heme + 2 H+ | cytosol | 4.99.1.1 | lbl:LBL_4018 | -
Heme O Biosynthesis | Heme + Farnesyldiphosphate + H2O ⇌ hemeO + PPi + H+ | cytosol | 2.5.1.- | lbj:LBJ_2799 | -
Magnesium-protoporphyrin IX chelatase | Mg + H2O + ATP + Protoporphyrin ⇌ Mg-protoporphyrin IX + ADP + Phosphate + 3 H+ | cytosol | 6.6.1.1 | mka:MK0192 | -
precorrin-8X methylmutase | Cobalt-precorrin 8 ⇌ Cobyrinate + H+ | cytosol | 5.4.1.2, 5.4.99.60 | lbl:LBL_4196 | -
RXN-10642 | UroporphyrinogenI + 4 H+ → CoproporphyrinogenI + 4 CO2 | cytosol | 4.1.1.37 | lbl:LBL_4014 | -
RXN-5285 | Divinylprotochlorophyllide + NADPH + H+ ⇌ Divinyl chlorophyllide a + NADP | cytosol | 1.3.1.33 | pmn:PMN2A_0729 | -
Atp-Dependent Ferredoxin:Protochlorophyllide-A 7,8-Oxidoreductase | Protochlorophyllide + H2O + ATP + H+ ⇌ Chlorophyllide + ADP + Phosphate | cytosol | 1.18.-.-, 1.3.7.7 | thn:NK55_08865 | -
Chlorophyllide-a:NADP+ 7,8-oxidoreductase | Chlorophyllide + NADP ⇌ Protochlorophyllide + NADPH + H+ | cytosol | 1.3.1.33 | pmn:PMN2A_0729 | -